AGORA2 Burkholderia cenocepacia H111: Porphyrin and chlorophyll metabolism
Organism: Burkholderia cenocepacia H111
3 reactions and 1 gene.

1. magnesium-protoporphyrin-IX 13-monomethyl ester,NADPH:oxygen oxidoreductase (hydroxylating)
   H+ + Mg-Protoporphyrin IX 13-monomethyl ester + NADPH + O2 => H2O + 13(1)-Hydroxy-Mg-protoporphyrin IX 13-monomethyl ester + NADP+  (cytosol)
   Genes: WP_006493056.1
   MetaNetX MNXR83411

2. magnesium-protoporphyrin-IX 13-monomethyl ester,NADPH:oxygen oxidoreductase (hydroxylating)
   H+ + 13(1)-Hydroxy-Mg-protoporphyrin IX 13-monomethyl ester + NADPH + O2 => 2 H2O + NADP+ + 13(1)-Oxo-Mg-protoporphyrin IX 13-monomethyl ester  (cytosol)
   Genes: WP_006493056.1
   MetaNetX MNXR71165

3. magnesium-protoporphyrin-IX 13-monomethyl ester,NADPH:oxygen oxidoreductase (hydroxylating)
   H+ + NADPH + O2 + 13(1)-Oxo-Mg-protoporphyrin IX 13-monomethyl ester => Divinylprotochlorophyllide + 2 H2O + NADP+  (cytosol)
   Genes: WP_006493056.1
   MetaNetX MNXR83413